PlantCoreMetabolism v1.3.0 (Toepfer-Lab/cobramod): inosine-5'-phosphatebiosynthesisII, inosine-5'-phosphatebiosynthesisI
Organism: an organism or community that the file does not name
4 reactions.

- 0.12 aPHOSPHORIBOSYL-CARBOXY-AMINOIMIDAZOLE + 0.88 PHOSPHORIBOSYL-CARBOXY-AMINOIMIDAZOLE + 0.1 aATP + L-ASPARTATE + 0.9 ATP => 0.2 aADP + 1.02 H+ + Pi + 0.8 ADP + P-RIBOSYL-4-SUCCCARB-AMINOIMIDAZOLE in the plastid. SAICARSYN-RXN:Phosphoribosylaminoimidazole-succinocarboxamide synthetase (EC 6.3.2.6), no gene assigned.
- P-RIBOSYL-4-SUCCCARB-AMINOIMIDAZOLE => Fumarate + AICAR in the plastid. AICARSYN-RXN:Adenylosuccinate lyase (EC 4.3.2.2), no gene assigned.
- AICAR + 10-FORMYL-THF => Tetrahydrofolate + PHOSPHORIBOSYL-FORMAMIDO-CARBOXAMIDE in the plastid. AICARTRANSFORM-RXN:Phosphoribosylaminoimidazolecarboxamide formyltransferase (EC 2.1.2.3), no gene assigned.
- PHOSPHORIBOSYL-FORMAMIDO-CARBOXAMIDE => H2O + IMP in the plastid. IMPCYCLOHYDROLASE-RXN:NIL (EC 3.5.4.10), no gene assigned.